Cardiolipin Biosynthesis CL(16:1(9Z)/20:4(5Z,8Z,11Z,14Z)/20:5(5Z,8Z,11Z,14Z,17Z)/20:2(11Z,14Z)) (SMP0211112, PW212805)

Organism: Homo sapiens
Category: Metabolite Pathway / Metabolic

Reactions among these elements
1. Dihydroxyacetone phosphate + NADH => Glycerol 3-phosphate + NAD; catalyst: Glycerol-3-phosphate dehydrogenase [NAD(+)], cytoplasmic (GPD1)
2. LysoPA(16:1(9Z)/0:0) + Arachidonyl-CoA => PA(16:1(9Z)/20:4(5Z,8Z,11Z,14Z)) + Coenzyme A; catalyst: 1-Acyl-sn-glycerol-3-phosphate acyltransferase epsilon (AGPAT5)
3. Cytidine triphosphate + PA(16:1(9Z)/20:4(5Z,8Z,11Z,14Z)) => Pyrophosphate + CDP-DG(16:1(9Z)/20:4(5Z,8Z,11Z,14Z)); catalyst: Phosphatidate cytidylyltransferase 2 (CDS2)
4. CDP-DG(16:1(9Z)/20:4(5Z,8Z,11Z,14Z)) + Glycerol 3-phosphate => PGP(16:1(9Z)/20:4(5Z,8Z,11Z,14Z)) + Cytidine monophosphate; catalyst: CDP-diacylglycerol--glycerol-3-phosphate 3-phosphatidyltransferase, mitochondrial (PGS1)

Proteins
Glycerol-3-phosphate dehydrogenase [NAD(+)], cytoplasmic (GPD1, P21695); 1-Acyl-sn-glycerol-3-phosphate acyltransferase epsilon (AGPAT5, Q9NUQ2); Phosphatidate cytidylyltransferase 2 (CDS2, O95674); CDP-diacylglycerol--glycerol-3-phosphate 3-phosphatidyltransferase, mitochondrial (PGS1, Q32NB8); Phosphatidylglycerophosphatase and protein-tyrosine phosphatase 1 (PTPMT1, Q8WUK0); Cardiolipin synthase (CRLS1, Q9UJA2); Glycerol-3-phosphate acyltransferase

Genes in the diagram
GPAM

Metabolites
Arachidonyl-CoA; CDP-DG(16:1(9Z)/20:4(5Z,8Z,11Z,14Z)); Coenzyme A; Cytidine monophosphate; Cytidine triphosphate; Dihydroxyacetone phosphate; Glycerol 3-phosphate; Hydrogen Ion; LysoPA(16:1(9Z)/0:0); NAD; NADH; PA(16:1(9Z)/20:4(5Z,8Z,11Z,14Z)); PG(16:0/16:0); PGP(16:1(9Z)/20:4(5Z,8Z,11Z,14Z)); Phosphate; Pyrophosphate; Water

Description
Cardiolipin (CL) is an important component of the inner mitochondrial membrane where it constitutes about 20% of the total lipid composition. It is essential for the optimal function of numerous enzymes that are involved in mitochondrial energy metabolism (Wikipedia). Cardiolipin biosynthesis occurs mainly in the mitochondria, but there also exists an alternative synthesis route for CDP-diacylglycerol that takes place in the endoplasmic reticulum. This second route may supplement this pathway. All membrane-localized enzymes are coloured dark green in the image. First, dihydroxyacetone phosphate (or glycerone phosphate) from glycolysis is used by the cytosolic enzyme glycerol-3-phosphate dehydrogenase [NAD(+)] to synthesize sn-glycerol 3-phosphate. Second, the mitochondrial outer membrane enzyme glycerol-3-phosphate acyltransferase esterifies an acyl-group to the sn-1 position of sn-glycerol 3-phosphate to form 1-acyl-sn-glycerol 3-phosphate (lysophosphatidic acid or LPA). Third, the enzyme 1-acyl-sn-glycerol-3-phosphate acyltransferase converts LPA into phosphatidic acid (PA or 1,2-diacyl-sn-glycerol 3-phosphate) by esterifying an acyl-group to the sn-2 position of the glycerol backbone. PA is then transferred to the inner mitochondrial membrane to continue cardiolipin synthesis. Fourth, magnesium-dependent phosphatidate cytidylyltransferase catalyzes the conversion of PA into CDP-diacylglycerol. Fifth, CDP-diacylglycerol--glycerol-3-phosphate 3-phosphatidyltransferase synthesizes phosphatidylglycerophosphate (PGP). Sixth, phosphatidylglycerophosphatase and protein-tyrosine phosphatase dephosphorylates PGP to form phosphatidylglycerol (PG). Last, cardiolipin synthase catalyzes the synthesis of cardiolipin by transferring a phosphatidyl group from a second CDP-diacylglycerol to PG. It requires a divalent metal cation cofactor.

References
PMID 16678169, PMID 21173190, PMID 22409430, PMID 18238778, PMID 16460752, PMID 24549054, PMID 7772607, PMID 14702039, PMID 17974005